Cardiolipin Biosynthesis CL(i-16:0/17:0/i-24:0/25:0) (SMP0238009)

Organism: Homo sapiens
Category: Metabolite Pathway / Metabolic

Description:
Cardiolipin (CL) is an important component of the inner mitochondrial membrane where it constitutes about 20% of the total lipid composition. It is essential for the optimal function of numerous enzymes that are involved in mitochondrial energy metabolism (Wikipedia). Cardiolipin biosynthesis occurs mainly in the mitochondria, but there also exists an alternative synthesis route for CDP-diacylglycerol that takes place in the endoplasmic reticulum. This second route may supplement this pathway. All membrane-localized enzymes are coloured dark green in the image. First, dihydroxyacetone phosphate (or glycerone phosphate) from glycolysis is used by the cytosolic enzyme glycerol-3-phosphate dehydrogenase [NAD(+)] to synthesize sn-glycerol 3-phosphate. Second, the mitochondrial outer membrane enzyme glycerol-3-phosphate acyltransferase esterifies an acyl-group to the sn-1 position of sn-glycerol 3-phosphate to form 1-acyl-sn-glycerol 3-phosphate (lysophosphatidic acid or LPA). Third, the enzyme 1-acyl-sn-glycerol-3-phosphate acyltransferase converts LPA into phosphatidic acid (PA or 1,2-diacyl-sn-glycerol 3-phosphate) by esterifying an acyl-group to the sn-2 position of the glycerol backbone. PA is then transferred to the inner mitochondrial membrane to continue cardiolipin synthesis. Fourth, magnesium-dependent phosphatidate cytidylyltransferase catalyzes the conversion of PA into CDP-diacylglycerol. Fifth, CDP-diacylglycerol--glycerol-3-phosphate 3-phosphatidyltransferase synthesizes phosphatidylglycerophosphate (PGP). Sixth, phosphatidylglycerophosphatase and protein-tyrosine phosphatase dephosphorylates PGP to form phosphatidylglycerol (PG). Last, cardiolipin synthase catalyzes the synthesis of cardiolipin by transferring a phosphatidyl group from a second CDP-diacylglycerol to PG. It requires a divalent metal cation cofactor.

Reactions among these elements:
1. Dihydroxyacetone phosphate + NADH => Glycerol 3-phosphate + NAD; catalyst: Glycerol-3-phosphate dehydrogenase [NAD(+)], cytoplasmic (GPD1)

Proteins:
Glycerol-3-phosphate dehydrogenase [NAD(+)], cytoplasmic (GPD1, P21695); 1-Acyl-sn-glycerol-3-phosphate acyltransferase epsilon (AGPAT5, Q9NUQ2); Phosphatidate cytidylyltransferase 2 (CDS2, O95674); CDP-diacylglycerol--glycerol-3-phosphate 3-phosphatidyltransferase, mitochondrial (PGS1, Q32NB8); Phosphatidylglycerophosphatase and protein-tyrosine phosphatase 1 (PTPMT1, Q8WUK0); Cardiolipin synthase (CRLS1, Q9UJA2); Glycerol-3-phosphate acyltransferase

Genes in the diagram:
GPAM

Metabolites:
Coenzyme A; Cytidine monophosphate; Cytidine triphosphate; Dihydroxyacetone phosphate; Glycerol 3-phosphate; Heptadecanoyl-CoA; Hydrogen Ion; Isohexadecanoyl-CoA; NAD; NADH; PG(16:0/16:0); Phosphate; Pyrophosphate; Water

References:
PMID 16678169, PMID 21173190, PMID 22409430, PMID 18238778, PMID 16460752, PMID 24549054, PMID 7772607, PMID 14702039, PMID 17974005